One subsystem of GCA_025148125.1 (dienerlab/2026_strain_course), a genome-scale metabolic model of an organism or community that the file does not name: 3 reactions and 1 gene.

1. Allantoin amidohydrolase, EC 3.5.2.5
   H2O + Allantoin => Allantoate  (cytosol)
   Genes: CP102267_1_1369

2. Allantoin amidohydrolase, EC 3.5.2.5
   H2O + (R)-Allantoin => Allantoate  (cytosol)
   Genes: CP102267_1_1369

3. (S)(+)-Allantoin amidohydrolase, EC 3.5.2.5
   H2O + (S)-(+)-allantoin => Allantoate  (cytosol)
   Genes: CP102267_1_1369

Subsystem: allantoin degradation to ureidoglycolate II (ammonia producing)